One subsystem of AGORA2 Streptococcus pneumoniae SPAR55, a genome-scale metabolic model of Streptococcus pneumoniae SPAR55, version 2.01: 8 reactions and 11 genes.

1. anthranilate synthase, EC 4.1.3.27
   chorismate + L-glutamine => anthranilate + L-glutamate + H+ + Pyruvate  (cytosol)
   Genes: 1159211.3.1768_2.peg or 1159211.3.1769_1.peg
   MetaNetX MNXR32743

2. anthranilate phosphoribosyltransferase, EC 2.4.2.18
   anthranilate + 5-Phospho-alpha-D-ribose 1-diphosphate => Diphosphate + N-(5-Phospho-D-ribosyl)anthranilate  (cytosol)
   Genes: 1159211.3.1767_5.peg
   MetaNetX MNXR68365

3. phosphoribosylanthranilate isomerase, EC 5.3.1.24
   N-(5-Phospho-D-ribosyl)anthranilate <=> 1-(2-Carboxyphenylamino)-1-deoxy-D-ribulose 5-phosphate  (cytosol)
   Genes: 1159211.3.1765_6.peg
   MetaNetX MNXR4422

4. indole-3-glycerol-phosphate synthase, EC 4.1.1.48
   1-(2-Carboxyphenylamino)-1-deoxy-D-ribulose 5-phosphate + H+ => C-(3-Indolyl)-glycerol 3-phosphate + CO2 + H2O  (cytosol)
   Genes: 1159211.3.1766_9.peg
   MetaNetX MNXR3091

5. tryptophan synthase (indoleglycerol phosphate), EC 4.2.1.20
   C-(3-Indolyl)-glycerol 3-phosphate + L-serine => Glyceraldehyde 3-phosphate + H2O + L-tryptophan  (cytosol)
   Genes: 1159211.3.1763_10.peg or 1159211.3.1764_11.peg
   MetaNetX MNXR7565

6. (1S,2R)-1-C-(indol-3-yl)glycerol 3-phosphate, EC 4.2.1.20
   C-(3-Indolyl)-glycerol 3-phosphate <=> Glyceraldehyde 3-phosphate + Indole  (cytosol)
   Genes: SPAR55_RS11730 and SPAR55_RS11735
   MetaNetX MNXR9546

7. tryptophan synthase (indole), EC 4.2.1.122, 4.2.1.20
   Indole + L-serine => H2O + L-tryptophan  (cytosol)
   Genes: SPAR55_RS11735 and SPAR55_RS11730

8. anthranilate synthase 2, EC 4.1.3.27
   chorismate + Ammonium => anthranilate + H2O + H+ + Pyruvate  (cytosol)
   Genes: SPAR55_RS11760 and SPAR55_RS11755
   MetaNetX MNXR81688

Subsystem: Tryptophan metabolism